output_orthofinder_from_LF82 (PaulineGHG/aucomana): guanosine deoxyribonucleotides de novo biosynthesis II
Organism: an organism or community that the file does not name
3 reactions and 6 genes.

1. ribonucleoside-diphosphate reductase 2
   GDP + a reduced thioredoxin → dGDP + an oxidized thioredoxin + H2O  (cytosol)
   Genes: (SF2703) or (SF2704) or (SF2316) or (SF2317)

2. Nucleoside diphosphate kinase
   dGDP + ATP → dGTP + ADP  (cytosol)
   Genes: SF2564

3. Anaerobic ribonucleoside-triphosphate reductase
   formate + GTP + H+ → dGTP + CO2 + H2O  (cytosol)
   Genes: SF4252

Genes: SF2564, SF2703, SF2704, SF2316, SF2317, SF4252